BPE_RA2 (Devlin-Moyer/macaw): Terpenoid backbone biosynthesis
Organism: an organism or community that the file does not name
14 reactions and 10 genes.

reaction | equation | compartment | EC | gene rule | PMID
R05633: CTP: 2-C-Methyl-D-erythritol 4-phosphate cytidylyltransferase | CTP + 2-C-Methyl-D-erythritol 4-phosphate <-> Diphosphate + 4-(Cytidine 5'-diphospho)-2-C-methyl-D-erythritol | system | 2.7.7.60 | BP0865 or BP0866 | -
R05634: ATP:4-(Cytidine 5'-diphospho)-2-C-methyl-D-erythritol 2-phosphotransferase | ATP + 4-(Cytidine 5'-diphospho)-2-C-methyl-D-erythritol <-> ADP + 2-Phospho-4-(cytidine 5'-diphospho)-2-C-methyl-D-erythritol | system | 2.7.1.148 | BP3126 | -
R05637: 2-Phospho-4-(cytidine 5'-diphospho)-2-C-methyl-D-erythritol CMP-lyase (cyclizing) | 2-Phospho-4-(cytidine 5'-diphospho)-2-C-methyl-D-erythritol <-> CMP + 2-C-Methyl-D-erythritol 2,4-cyclodiphosphate | system | 4.6.1.12 | BP0865 or BP0866 | -
R08689: (E)-4-hydroxy-3-methylbut-2-en-1-yl-diphosphate:oxidized ferredoxin oxidoreductase (hydrating) | 2 Reduced ferredoxin + 2-C-Methyl-D-erythritol 2,4-cyclodiphosphate <-> H2O + 2 Oxidized ferredoxin + 1-Hydroxy-2-methyl-2-butenyl 4-diphosphate | system | 1.17.7.1 | BP2199 | -
R05884: isopentenyl-diphosphate:ferredoxin oxidoreductase | 2 H+ + 2 Reduced ferredoxin + 1-Hydroxy-2-methyl-2-butenyl 4-diphosphate <-> H2O + Isopentenyl diphosphate + 2 Oxidized ferredoxin | system | 1.17.7.4 | BP1237 | -
R01658: Dimethylallyl-diphosphate:isopentenyl-diphosphate dimethylallyltranstransferase | Isopentenyl diphosphate + Dimethylallyl diphosphate <-> Diphosphate + Geranyl diphosphate | system | 2.5.1.1 | BP2799 | -
R02003: Geranyl-diphosphate:isopentenyl-diphosphate geranyltrans-transferase | Isopentenyl diphosphate + Geranyl diphosphate <-> Diphosphate + trans,trans-Farnesyl diphosphate | system | 2.5.1.10 | BP2799 | -
R02061: trans,trans-Farnesyl-diphosphate:isopentenyl-diphosphate farnesyltranstransferase | Isopentenyl diphosphate + trans,trans-Farnesyl diphosphate <-> Diphosphate + Geranylgeranyl diphosphate | system | 2.5.1.29 | BP2799 | -
R06447: (2E,6E)-farnesyl-diphosphate:isopentenyl-diphosphate cistransferase (adding 8 isopentenyl units) | 8 Isopentenyl diphosphate + trans,trans-Farnesyl diphosphate <-> 8 Diphosphate + di-trans,poly-cis-Undecaprenyl diphosphate | system | 2.5.1.31 | BP1423 | -
R09248: (2E,6E)-farnesyl-diphosphate:isopentenyl-diphosphate farnesyltranstransferase (adding 5 isopentenyl units) | 5 Isopentenyl diphosphate + trans,trans-Farnesyl diphosphate <-> 5 Diphosphate + all-trans-Octaprenyl diphosphate | system | 2.5.1.90 | BP0751 | -
R08210: dimethylallyl diphosphate:ferredoxin oxidoreductase | H2O + 2 Oxidized ferredoxin + Dimethylallyl diphosphate <-> 2 H+ + 2 Reduced ferredoxin + 1-Hydroxy-2-methyl-2-butenyl 4-diphosphate | system | 1.17.7.4 | BP1237 | -
R10859: (E)-4-hydroxy-3-methylbut-2-en-1-yl-diphosphate:oxidized flavodoxin oxidoreductase | H2O + Oxidized flavodoxin + 1-Hydroxy-2-methyl-2-butenyl 4-diphosphate <-> Reduced flavodoxin + 2-C-Methyl-D-erythritol 2,4-cyclodiphosphate | system | 1.17.7.3 | BP2199 | -
R05688: 1-Deoxy-D-xylulose-5-phosphate isomeroreductase | NADP+ + 2-C-Methyl-D-erythritol 4-phosphate <-> NADPH + H+ + 1-Deoxy-D-xylulose 5-phosphate | system | 1.1.1.267 | BP1425 | -
R09845: CAAX protease | H2O + S-Farnesyl protein <-> Peptide + Protein C-terminal S-farnesyl-L-cysteine | system | 3.4.22.-, 3.4.24.84 | BP2688 | -

Genes: BP2799, BP0865, BP0866, BP3126, BP1425, BP1237, BP1423, BP2199, BP0751, BP2688